One subsystem of 160491.19 (emmamglass/PATHGENN), a genome-scale metabolic model of Streptococcus pyogenes str. Manfredo: 14 reactions and 18 genes.
The model file names no subsystems; reactions are grouped by the subsystem or pathway that their identifiers have in BiGG, VMH, KEGG or MetaCyc, so a group may be only a fragment of its pathway.
Gene identifiers with a prefix, such as ipo:Ilyop_1568, appear to be sequence matches in KEGG and can belong to other species.

- Pretyrosine + H+ → L-Phenylalanine + H2O + CO2 in the cytosol. L-Arogenate hydro-lyase (decarboxylating) (EC 4.2.1.51, 4.2.1.91), encoded by ipo:Ilyop_1568 or pge:LG71_10090 or mpri:MP3633_1170 or amim:MIM_c06300 or vsa:VSAL_I1534.
- Shikimate + ATP ⇌ ADP + H+ + 3-phosphoshikimate in the cytosol. ATP:shikimate 3-phosphotransferase (EC 2.7.1.71), encoded by spg:SpyM3_1026.
- 3-phosphoshikimate + Phosphoenolpyruvate → 5-O--1-Carboxyvinyl-3-phosphoshikimate + Phosphate in the cytosol. 3-Phosphoshikimate 1-Carboxyvinyltransferase (EC 2.5.1.19), encoded by spj:MGAS2096_Spy1163.
- 5-O--1-Carboxyvinyl-3-phosphoshikimate → Phosphate + Chorismate in the cytosol. Chorismate Synthase (EC 4.2.3.5), encoded by spf:SpyM51182.
- Chorismate + L-Glutamine → Anthranilate + Pyruvate + L-Glutamate + H+ in the cytosol. ANS (EC 4.1.3.27), encoded by spf:SpyM51668 or sen:SACE_5354.
- Anthranilate + PRPP → N-5-phosphoribosyl-anthranilate + PPi + H+ in the cytosol. ANPRT (EC 2.4.2.18), encoded by daa:AKL17_1428.
- NH3 + Chorismate → H2O + Pyruvate + H+ + Anthranilate in the cytosol. Chorismate Pyruvate-Lyase (Amino-Accepting; Anthranilate-Forming) (EC 4.1.3.27), encoded by spf:SpyM51668 or sen:SACE_5354.
- Chorismate → Prephenate in the cytosol. Chorismate Mutase (EC 5.4.99.5), encoded by spf:SpyM51255.
- Prephenate + H+ → Phenylpyruvate + H2O + CO2 in the cytosol. Prephenate Dehydratase (EC 4.2.1.51, 4.2.1.91), encoded by ipo:Ilyop_1568 or pge:LG71_10090 or mpri:MP3633_1170 or amim:MIM_c06300 or vsa:VSAL_I1534.
- Oxaloacetate + Pretyrosine ⇌ L-Aspartate + Prephenate in the cytosol. L-arogenate:2-oxoglutarate aminotransferase (EC 2.6.1.57, 2.6.1.78), encoded by mdv:C5Q96_00430.
- NADP + Shikimate ⇌ NADPH + H+ + 3-Dehydroshikimate in the cytosol. Shikimate 5-Dehydrogenase (EC 1.1.1.25, 1.1.1.282), encoded by spf:SpyM50552 or spf:SpyM51423.
- 5-Dehydroquinate ⇌ 3-Dehydroshikimate + H2O in the cytosol. 3-DEHYDROQUINATE-DEHYDRATASE-RXN (EC 4.2.1.10), encoded by spy:SPy_0809.
- H2O + Phosphoenolpyruvate + D-Erythrose4-phosphate → DAHP + Phosphate in the cytosol. Dahpsyn-Rxn.N (EC 2.5.1.54, 4.1.2.15), encoded by spf:SpyM50558.
- DAHP → Phosphate + 5-Dehydroquinate in the cytosol. 3-Dehydroquinate-Synthase-Rxn.D (EC 4.2.3.4), encoded by spf:SpyM50557.

Genes: spj:MGAS2096_Spy1163, spy:SPy_0809, ipo:Ilyop_1568, pge:LG71_10090, mpri:MP3633_1170, amim:MIM_c06300, vsa:VSAL_I1534, spg:SpyM3_1026, mdv:C5Q96_00430, spf:SpyM51668, sen:SACE_5354, spf:SpyM50552, spf:SpyM51423, spf:SpyM51182, daa:AKL17_1428, spf:SpyM50558, spf:SpyM51255, spf:SpyM50557

Subsystem: Phenylalanine, tyrosine and tryptophan biosynthesis